output_orthofinder_from_ec042 (PaulineGHG/aucomana): siroheme biosynthesis
Organism: an organism or community that the file does not name
4 reactions and 2 genes.

reaction | equation | compartment | EC | gene rule | PMID
putative uroporphyrinogen-III C-methyltransferase | S-adenosyl-L-methionine + uroporphyrinogen-III → H+ + S-adenosyl-L-homocysteine + precorrin-1 | cytosol | - | (UTI89_C4362) or (UTI89_C3872) | -
putative uroporphyrinogen-III C-methyltransferase | S-adenosyl-L-methionine + precorrin-1 → S-adenosyl-L-homocysteine + precorrin-2 | cytosol | - | (UTI89_C4362) or (UTI89_C3872) | -
siroheme synthase [includes: uroporphyrinogen-III C-methyltransferase; precorrin-2 dehydrogenase; sirohydrochlorin ferrochelatase] | NAD+ + precorrin-2 → 2 H+ + sirohydrochlorin + NADH | cytosol | - | UTI89_C3872 | -
siroheme synthase [includes: uroporphyrinogen-III C-methyltransferase; precorrin-2 dehydrogenase; sirohydrochlorin ferrochelatase] | sirohydrochlorin + Fe2+ → 2 H+ + siroheme | cytosol | - | UTI89_C3872 | -